blankName (saracardoso/Metabolic_Models): Glycolysis / Gluconeogenesis
Organism: Homo sapiens
40 reactions and 81 genes.

- ethanol + NAD+ -> acetaldehyde + H+ + NADH in the cytosol. MAR03905 (EC 1.1.1.1, 1.1.1.71), encoded by ADHFE1 or ADH6 or PTGR3 or ADH1A or ADH7 or ADH1B or ADH5 or ADH4 or ADH1C. PMID 10868354, 12491384, 12818203, 14674758, 15289102, 15299346, 15327949, 15682493, 15713978. Closed in the default model.
- acetaldehyde + H2O + NADP+ -> acetate + 2 H+ + NADPH in the cytosol. MAR04283 (EC 1.2.1.5), encoded by ALDH3B1 or ALDH3A1 or ALDH3B2 or ALDH1A3. PMID 16411662, 2060039, 7779080, 8155713, 8605195, 9228057. Closed in the default model.
- acetate + ATP + CoA -> acetyl-CoA + AMP + PPi in the cytosol. MAR04097 (EC 6.2.1.1), encoded by ACSS2. PMID 10843999, 11150295, 2884217, 4737256, 5995.
- acetate + ATP + H+ -> acetyl adenylate + PPi in the cytosol. MAR04133 (EC 6.2.1.1), encoded by ACSS2. PMID 10843999, 14086739, 238571, 2901103.
- acetyl adenylate + CoA -> acetyl-CoA + AMP + H+ in the cytosol. MAR04108 (EC 6.2.1.1), encoded by ACSS2. PMID 10843999, 14086739, 238571, 2901103.
- ethanol + NADP+ -> acetaldehyde + H+ + NADPH in the cytosol. MAR03907 (EC 1.1.1.2), encoded by AKR1A1.
- CoA + NAD+ + pyruvate -> acetyl-CoA + CO2 + NADH in the mitochondria. MAR04137 (EC 1.2.4.1, 2.3.1.12, 1.8.1.4, 1.2.1.51), encoded by DLD and PDHX and (PDHA1 or PDHA2) and DLAT and PDHB. PMID 11079566, 2643922, 8548923, 2249846.
- H+ + NADH + pyruvate <-> L-lactate + NAD+ in the peroxisome. MAR04281 (EC 1.1.1.27), encoded by LDHB or LDHA or UEVLD or LDHC or LDHAL6A or LDHAL6B. PMID 12042361, 17045662, 7449128, 9927705.
- acetaldehyde + H2O + NAD+ -> acetate + 2 H+ + NADH in the mitochondria. MAR08357 (EC 1.2.1.3), encoded by ALDH3A2 or ALDH2 or ALDH1B1 or ALDH9A1 or ALDH7A1. Closed in the default model.
- acetate + ATP + CoA -> acetyl-CoA + AMP + PPi in the mitochondria. MAR04099 (EC 6.2.1.1), encoded by ACSS3 or ACSS1. PMID 10843999, 11150295, 2884217, 4737256, 5995. Closed in the default model.
- H2O + methylglyoxal + NADP+ -> 2 H+ + NADPH + pyruvate in the cytosol. MAR04360 (EC 1.2.1.49), encoded by PTGR3. PMID 20958, 4383524, 4391087, 6014, 7107625, 7107626, 7144586, 7763257, 7993370.
- H+ + NADH + pyruvate -> L-lactate + NAD+ in the cytosol. MAR04388 (EC 1.1.1.27), encoded by LDHB or LDHA or UEVLD or LDHC or LDHAL6A or LDHAL6B. PMID 12042361, 17045662, 7449128, 9927705. Closed in the default model.
- 2-phospho-D-glycerate <-> H2O + PEP in the cytosol. MAR04363 (EC 4.2.1.11), encoded by ENO1 or ENO3 or ENO2. PMID 3536714, 7357031.
- ADP + H+ + PEP -> ATP + pyruvate in the cytosol. MAR04358 (EC 2.7.1.40), encoded by PKM or TMEM54 or PKLR or HCN3. PMID 1009117, 7154942. Closed in the default model.
- 2-phospho-D-glycerate <-> 3-phospho-D-glycerate in the cytosol. MAR04365 (EC 5.4.2.11), encoded by PGAM2 or PGAM1 or BPGM or PGAM4. PMID 2840859, 6322090, 9688259.
- 1,3-bisphospho-D-glycerate + ADP <-> 3-phospho-D-glycerate + ATP in the cytosol. MAR04368 (EC 2.7.2.3), encoded by CRISP3 or PGK1 or MIA3 or PGK2. PMID 367367, 4203909.
- 1,3-bisphospho-D-glycerate + H2O -> 3-phospho-D-glycerate + H+ + Pi in the cytosol. MAR04370 (EC 3.6.1.7), encoded by ACYP1 or ACYP2.
- 1,3-bisphospho-D-glycerate -> 2,3-bisphospho-D-glycerate + H+ in the cytosol. MAR04371 (EC 5.4.2.1, 5.4.2.4), encoded by PGAM2 or PGAM1 or BPGM or PGAM4.
- 2,3-bisphospho-D-glycerate + H2O -> 3-phospho-D-glycerate + Pi in the cytosol. MAR04372 (EC 3.1.3.13), encoded by BPGM.
- 1,3-bisphospho-D-glycerate + H+ + NADH <-> GAP + NAD+ + Pi in the cytosol. MAR04373 (EC 1.2.1.12), encoded by GAPDHS or GAPDH. PMID 12027953, 14993695, 3370218, 7144574.
- DHAP + GAP -> fructose-1,6-bisphosphate in the cytosol. MAR04375 (EC 4.1.2.13), encoded by ALDOC or ALDOB or ALDOA or LOC112694756. PMID 10641038, 10797566, 12417303, 12676688, 1392515, 2752067. Closed in the default model.
- fructose-1,6-bisphosphate + H2O -> fructose-6-phosphate + Pi in the cytosol. MAR04377 (EC 3.1.3.11), encoded by FBP2 or FBP1. PMID 15295071, 214743, 3032541.
- ATP + fructose-6-phosphate -> ADP + fructose-1,6-bisphosphate + H+ in the cytosol. MAR04379 (EC 2.7.1.11), encoded by PFKP or PFKL or PFKM. PMID 12049998, 5667967.
- fructose-6-phosphate + UTP -> fructose-1,6-bisphosphate + H+ + UDP in the cytosol. MAR04301 (EC 2.7.1.11), encoded by PFKP or PFKL or PFKM or CFAP410. PMID 11945275, 4276999.
- fructose-6-phosphate <-> glucose-6-phosphate in the cytosol. MAR04381 (EC 5.3.1.9), encoded by GPI. PMID 2272676, 2843500.
- glucose-1-phosphate <-> glucose-6-phosphate in the cytosol. MAR04396 (EC 5.4.2.2, 5.4.2.5, 5.4.2.6, 5.2.2.2), encoded by PGM1 or PGM5 or PGM2. PMID 600270.
- beta-D-glucose-6-phosphate <-> glucose-6-phosphate in the cytosol. MAR07748 (EC 5.3.1.9), encoded by GPI.
- beta-D-glucose-6-phosphate <-> fructose-6-phosphate in the cytosol. MAR07749 (EC 5.3.1.9), encoded by GPI.
- DHAP <-> GAP in the cytosol. MAR04391 (EC 5.3.1.1), encoded by TPI1. PMID 1168838, 15262334, 15522269, 1959537, 2339591.
- glucose-6-phosphate + H2O -> glucose + Pi in the endoplasmic reticulum. MAR04521 (EC 3.1.3.9), encoded by G6PC1 or G6PC3 or G6PC2. PMID 12101013, 12485600, 1662952, 6291517, 6321405, 6935637.
- H+ + lipoamide + pyruvate -> CO2 + S-acetyldihydrolipoamide in the mitochondria. MAR06410 (EC 1.2.4.1), encoded by (PDHA1 and PDHB) or (PDHA2 and PDHB). PMID 18032470, 2323578, 2748588.
- CoA + S-acetyldihydrolipoamide -> acetyl-CoA + dihydrolipoamide in the mitochondria. MAR06412 (EC 2.3.1.12), encoded by (DLD and PDHA1 and DLAT and PDHB) or (DLD and DLAT and PDHA2 and PDHB). PMID 12108679, 14741190.
- beta-D-glucose <-> glucose in the cytosol. MAR07745 (EC 5.1.3.3), encoded by GALM.
- ATP + glucose -> ADP + glucose-6-phosphate + H+ in the cytosol. MAR04394 (EC 2.7.1.1, 2.7.1.2, 2.7.1.147), encoded by GCK or HKDC1 or HK1 or ADPGK or HK2 or HK3. PMID 16906315, 7061426, 7150652, 8717435. Closed in the default model.
- ATP + beta-D-glucose -> ADP + beta-D-glucose-6-phosphate + H+ in the cytosol. MAR07746 (EC 2.7.1.1, 2.7.1.2), encoded by GCK or HKDC1 or HK1 or HK2 or HK3. Closed in the default model.
- ADP + beta-D-glucose -> AMP + beta-D-glucose-6-phosphate + H+ in the cytosol. MAR07747 (EC 2.7.1.147), encoded by ADPGK.
- ethanol + H2O2 -> acetaldehyde + 2 H2O in the peroxisome. MAR08360 (EC 1.11.1.6), encoded by CAT.
- ethanol + H+ + NADPH + O2 -> acetaldehyde + 2 H2O + NADP+ in the cytosol. MAR08757, encoded by CYP2E1. Closed in the default model.
- FAD [mitochondria] + sn-glycerol-3-phosphate [cytosol] -> DHAP [cytosol] + FADH2 [mitochondria]. Glycerol-3-Phosphate Dehydrogenase (FAD), Mitochondrial (EC 1.1.99.5), encoded by GPD2. PMID 11385633, 8549872.
- DHAP + erythrose-4-phosphate -> sedoheptulose-1,7-bisphosphate in the cytosol. MAR04355 (EC 4.1.2.13), encoded by ALDOC or ALDOB or ALDOA or LOC112694756. PMID 10214945, 2198022, 4052378, 4084320, 6952783.

Genes: ADHFE1, ADH6, PTGR3, ADH1A, ADH7, ADH1B, ADH5, ADH4, ADH1C, AKR1A1, ACSS2, ACSS3, ACSS1, DLD, PDHX, PDHA1, PDHA2, DLAT, PDHB, LDHB, LDHA, UEVLD, LDHC, LDHAL6A, LDHAL6B, ALDH3B1, ALDH3A1, ALDH3B2, ALDH1A3, ALDH3A2, ALDH2, ALDH1B1, ALDH9A1, ALDH7A1, PFKP, PFKL, PFKM, CFAP410, ALDOC, ALDOB, ALDOA, LOC112694756, PKM, TMEM54, PKLR, HCN3, ENO1, ENO3, ENO2, PGAM2, PGAM1, BPGM, PGAM4, CRISP3, PGK1, MIA3, PGK2, ACYP1, ACYP2, GAPDHS, GAPDH, FBP2, FBP1, GPI, TPI1, GCK, HKDC1, HK1, ADPGK, HK2, HK3, PGM1, PGM5, PGM2, G6PC1, G6PC3, G6PC2, GALM, CAT, CYP2E1, GPD2